Tyrosine metabolism - Clavispora lusitaniae ATCC 42720
KEGG pathway clu00350
Organism: Clavispora lusitaniae ATCC 42720 (Eukaryotes > Fungi > Ascomycetes > Pichiomycetes)
Genes are placed on KEGG's reference pathway by orthology. The organism may not use every step.
Class: Metabolism > Amino acid metabolism

Reactions:
  L-Tyrosine <=> 3-(4-Hydroxyphenyl)pyruvate. L-Tyrosine + 2-Oxoglutarate <=> 3-(4-Hydroxyphenyl)pyruvate + L-Glutamate (R00734, EC 2.6.1.1, 2.6.1.5, 2.6.1.57, 2.6.1.9). Catalysed by histidinol-phosphate aminotransferase: CLUG_00256; aromatic amino acid aminotransferase I / 2-aminoadipate transaminase: CLUG_00783; aromatic amino acid aminotransferase II: CLUG_04493; aspartate aminotransferase, cytoplasmic: CLUG_01486, CLUG_04333; aspartate aminotransferase, mitochondrial: CLUG_00422.
  3-(4-Hydroxyphenyl)pyruvate => Homogentisate. 3-(4-Hydroxyphenyl)pyruvate + Oxygen <=> Homogentisate + CO2 (R02521, EC 1.13.11.27). Catalysed by 4-hydroxyphenylpyruvate dioxygenase: CLUG_05505.
  3,4-Dihydroxyphenylacetate => Homovanillate. S-Adenosyl-L-methionine + 3,4-Dihydroxyphenylacetate <=> S-Adenosyl-L-homocysteine + Homovanillate (R03304, EC 2.1.1.6). Catalysed by catechol O-methyltransferase: CLUG_04020.
  Tyramine => 4-Hydroxyphenylacetaldehyde. Tyramine + H2O + Oxygen <=> 4-Hydroxyphenylacetaldehyde + Ammonia + Hydrogen peroxide (R02382, EC 1.4.3.21). Catalysed by primary-amine oxidase: CLUG_00771, CLUG_05800.
  3-Fumarylpyruvate => Pyruvate + Fumarate. 3-Fumarylpyruvate + H2O <=> Fumarate + Pyruvate (R01085, EC 3.7.1.5). Catalysed by acylpyruvate hydrolase: CLUG_04749.
  L-Tyrosine <=> 3-(4-Hydroxyphenyl)pyruvate. L-Tyrosine + Pyruvate <=> 3-(4-Hydroxyphenyl)pyruvate + L-Alanine (R09254, EC 2.6.1.58). Catalysed by aromatic amino acid aminotransferase II: CLUG_04493.
  Succinate semialdehyde => Succinate. Succinate semialdehyde + NAD+ + H2O <=> Succinate + NADH + H+ (R00713, EC 1.2.1.16). Catalysed by succinate-semialdehyde dehydrogenase / glutarate-semialdehyde dehydrogenase: CLUG_00095, CLUG_03905.
  Succinate semialdehyde => Succinate. Succinate semialdehyde + NADP+ + H2O <=> Succinate + NADPH + H+ (R00714, EC 1.2.1.16, 1.2.1.79). Catalysed by succinate-semialdehyde dehydrogenase / glutarate-semialdehyde dehydrogenase: CLUG_00095, CLUG_03905.
  Dopamine => 3,4-Dihydroxyphenylacetaldehyde. Dopamine + H2O + Oxygen <=> 3,4-Dihydroxyphenylacetaldehyde + Ammonia + Hydrogen peroxide (R04300, EC 1.4.3.21). Catalysed by primary-amine oxidase: CLUG_00771, CLUG_05800.
  Dopamine => 3-Methoxytyramine. S-Adenosyl-L-methionine + Dopamine <=> S-Adenosyl-L-homocysteine + 3-Methoxytyramine (R04301, EC 2.1.1.6). Catalysed by catechol O-methyltransferase: CLUG_04020.
  3,4-Dihydroxymandelate <=> 3-Methoxy-4-hydroxymandelate. S-Adenosyl-L-methionine + 3,4-Dihydroxymandelate <=> S-Adenosyl-L-homocysteine + 3-Methoxy-4-hydroxymandelate (R04887, EC 2.1.1.6). Catalysed by catechol O-methyltransferase: CLUG_04020.
  L-Noradrenaline => L-Normetanephrine. S-Adenosyl-L-methionine + L-Noradrenaline <=> S-Adenosyl-L-homocysteine + L-Normetanephrine (R02534, EC 2.1.1.6). Catalysed by catechol O-methyltransferase: CLUG_04020.
  L-Adrenaline => L-Metanephrine. S-Adenosyl-L-methionine + L-Adrenaline <=> S-Adenosyl-L-homocysteine + L-Metanephrine (R02920, EC 2.1.1.6). Catalysed by catechol O-methyltransferase: CLUG_04020.
  3,4-Dihydroxyphenylethyleneglycol <=> 3,4-Dihydroxymandelaldehyde. 3,4-Dihydroxyphenylethyleneglycol + NAD+ <=> 3,4-Dihydroxymandelaldehyde + NADH + H+ (R04880, EC 1.1.1.1). Catalysed by S-(hydroxymethyl)glutathione dehydrogenase / alcohol dehydrogenase: CLUG_05794; alcohol dehydrogenase, propanol-preferring: CLUG_00171, CLUG_05099, CLUG_01827, CLUG_00223.
  3,4-Dihydroxyphenylethyleneglycol => 3-Methoxy-4-hydroxyphenylethyleneglycol. S-Adenosyl-L-methionine + 3,4-Dihydroxyphenylethyleneglycol <=> S-Adenosyl-L-homocysteine + 3-Methoxy-4-hydroxyphenylethyleneglycol (R04881, EC 2.1.1.6). Catalysed by catechol O-methyltransferase: CLUG_04020.
